Path2Models BMID000000142556: Cyanoamino acid metabolism
Organism: Sulfolobus islandicus LAL14/1
8 reactions and 4 genes.
The model assigns no subsystems; reactions are grouped by the KEGG pathway of their KEGG reaction, so a group may be only a fragment of its pathway. Arrows are two-way because the pipeline did not curate directions.

reaction | equation | compartment | EC | gene rule | PMID
5,10-Methylenetetrahydrofolate:glycine hydroxymethyltransferase | (6R)-5,10-methylenetetrahydrofolate + H2O + glycine ⇌ L-serine + (6S)-5,6,7,8-tetrahydrofolate | intracellular | 2.1.2.1 | glyA or gcvT | -
(5-Glutamyl)-peptide:amino-acid 5-glutamyltransferase | H2O + gamma-Glutamyl-beta-cyanoalanine ⇌ H(+) + 3-cyano-L-alaninate + L-glutamate | intracellular | 2.3.2.2 | SIL_RS10065 | -
gamma-Glutamyl-beta-aminopropiononitrile amidohydrolase | H2O + gamma-glutamyl-beta-aminopropiononitrile ⇌ ‚âàí‚â§-aminopropionitrile + L-glutamate | intracellular | 2.3.2.2 | SIL_RS10065 | -
RXN-5341.c | H2O + linamarin ⇌ beta-D-glucose + 2-hydroxy-2-methylpropanenitrile | intracellular | 3.2.1.21 | SIL_RS10930 | -
RXN-9674.c | beta-D-glucose + (2R)-2-hydroxy-2-methylbutanenitrile ⇌ lotaustralin + H2O | intracellular | 3.2.1.21 | SIL_RS10930 | -
RXN-9588.c | H2O + dhurrin ⇌ beta-D-glucose + (S)-4-hydroxymandelonitrile | intracellular | 3.2.1.-, 3.2.1.21 | SIL_RS10930 | -
amygdalin beta-glucosidase | H2O + (R)-amygdalin ⇌ (R)-prunasin + D-glucopyranose | intracellular | 3.2.1.117, 3.2.1.21 | SIL_RS10930 | -
(R)-Prunasin beta-D-glucohydrolase | H2O + (R)-prunasin ⇌ mandelonitrile + D-glucopyranose | intracellular | 3.2.1.118, 3.2.1.21 | SIL_RS10930 | -